One subsystem of Path2Models BMID000000141141, a genome-scale metabolic model of Agrobacterium radiobacter (strain K84 / ATCC BAA-868): 1 reaction and 8 genes.
The model assigns no subsystems; reactions are grouped by the KEGG pathway of their KEGG reaction, so a group may be only a fragment of its pathway. Arrows are two-way because the pipeline did not curate directions.

1. Acetyl-CoA:carbon-dioxide ligase (ADP-forming), EC 6.4.1.2
   H(+) + malonyl-CoA(5-) + ADP + phosphate <-> acetyl-CoA(4-) + ATP + bicarbonate  (intracellular)
   Genes: Arad_0030 or Arad_1925 or Arad_1927 or Arad_4239 or Arad_7473 or Arad_7474 or Arad_7497 or Arad_8585

Genes: Arad_0030, Arad_1925, Arad_1927, Arad_4239, Arad_7473, Arad_7474, Arad_7497, Arad_8585

Subsystem: Tetracycline biosynthesis